EMBL GEMs Rhodococcus fascians D188: Cysteine Metabolism
Organism: Rhodococcus fascians D188
11 reactions and 15 genes.
The model file names no subsystems; reactions are grouped by the subsystem or pathway that their identifiers have in BiGG, VMH, KEGG or MetaCyc, so a group may be only a fragment of its pathway.

1. Alanyl aminopeptidase (cys-gly) (AMPTASECG), EC 3.4.13.18
   Cys-Gly + H2O => L-Cysteine + Glycine  (cytosol)
   Genes: J2S65_RS19710 [WP_032368123_1] or WP_032382733.1

2. Cysteine synthase  Thiosulfate (AHSERL4), EC 2.5.1.47, 2.5.1.49, 4.2.99.8
   O-Acetyl-L-serine + Reduced thioredoxin + Thiosulfate <=> Acetate + L-Cysteine + H+ + Sulfite + Oxidized thioredoxin  (cytosol)

3. Cysteine Desulfhydrase (CYSDS), EC 4.4.1.8
   L-Cysteine + H2O => Hydrogen sulfide + Ammonium + Pyruvate  (cytosol)
   Genes: WP_032381509.1

4. Cysteine synthase (CYSS), EC 2.5.1.65
   O-Acetyl-L-serine + Hydrogen sulfide => Acetate + L-Cysteine + H+  (cytosol)
   Genes: WP_032365228.1 or WP_032383858.1

5. Cysteine transaminase (CYSTA), EC 2.6.1.3
   2-Oxoglutarate + L-Cysteine <=> L-Glutamate + Mercaptopyruvate  (cytosol)
   Genes: WP_032381366.1

6. Sulfite reductase  NADPH2 (SULR), EC 1.8.1.2
   5 H+ + 3 NADPH + Sulfite => 3 H2O + Hydrogen sulfide + 3 NADP+  (cytosol)
   Genes: J2S65_RS14635 [WP_027496480_1]

7. Sulfate adenyltransferase (SADT2), EC 2.7.7.4
   ATP + GTP + H2O + Sulfate => Adenosine 5'-phosphosulfate + GDP + Phosphate + Diphosphate  (cytosol)
   Genes: WP_008714056.1 or (cysD [WP_027497507_1] and WP_052054863.1)

8. Adenylyl-sulfate kinase (ADSK), EC 2.7.1.25
   Adenosine 5'-phosphosulfate + ATP => ADP + H+ + 3'-Phosphoadenylyl sulfate  (cytosol)
   Genes: WP_080730153.1 or (cysD [WP_027497507_1] and WP_052054863.1)

9. Phosphoadenylyl-sulfate reductase (thioredoxin) (PAPSR), EC 1.8.4.8
   3'-Phosphoadenylyl sulfate + Reduced thioredoxin => 2 H+ + Adenosine 3',5'-bisphosphate + Sulfite + Oxidized thioredoxin  (cytosol)
   Genes: trxA [WP_008711582_1] or WP_015586207.1 or trxA [WP_027497260_1] or J2S65_RS20215 [WP_032368442_1] or (trxA [WP_008711582_1] and WP_015586207.1) or (WP_015586207.1 and trxA [WP_027497260_1])

10. 3',5'-bisphosphate nucleotidase (BPNT), EC 3.1.3.7
   H2O + Adenosine 3',5'-bisphosphate => AMP + Phosphate  (cytosol)
   Genes: WP_032384026.1

11. Serine O-acetyltransferase (SERAT), EC 2.3.1.30
   Acetyl-CoA + L-Serine <=> O-Acetyl-L-serine + CoA  (cytosol)

Genes: WP_080730153.1, cysD, WP_052054863.1, J2S65_RS19710, WP_032382733.1, WP_032384026.1, WP_032381509.1, WP_032365228.1, WP_032383858.1, WP_032381366.1, trxA, WP_015586207.1, J2S65_RS20215, WP_008714056.1, J2S65_RS14635